AOryzifermentans (Anna-cell/mimeco): 6-hydroxymethyl-dihydropterin diphosphate biosynthesis IV (Plasmodium)
Organism: an organism or community that the file does not name
5 reactions and 2 genes.

1. GTP 7,8-8,9-dihydrolase, EC 3.5.4.16
   H2O + GTP → 2 H+ + Formate + 7,8-Dihydroneopterin 3'-triphosphate  (cytosol)
   Genes: WP_006116416.1 or WP_020936737.1
   KEGG R00424; MetaNetX MNXR100453

2. formamidopyrimidine nucleoside triphosphate amidohydrolase, EC 3.5.4.16
   H2O + Formamidopyrimidine nucleoside triphosphate ⇌ H+ + Formate + 2,5-Diaminopyrimidine nucleoside triphosphate  (cytosol)
   Genes: WP_006116416.1 or WP_020936737.1
   MetaNetX MNXR105382

3. 2,5-Diaminopyrimidine nucleoside triphosphate mutase, EC 3.5.4.16
   2,5-Diaminopyrimidine nucleoside triphosphate ⇌ 2,5-Diamino-6-(5'-triphosphoryl-3',4'-trihydroxy-2'-oxopentyl)- amino-4-oxopyrimidine  (cytosol)
   Genes: WP_006116416.1 or WP_020936737.1
   KEGG R05048; MetaNetX MNXR105383

4. 2-Amino-4-hydroxy-6-(erythro-1,2,3-trihydroxypropyl) dihydropteridine triphosphate hydrolase, EC 3.5.4.16
   2,5-Diamino-6-(5'-triphosphoryl-3',4'-trihydroxy-2'-oxopentyl)- amino-4-oxopyrimidine → H2O + 7,8-Dihydroneopterin 3'-triphosphate  (cytosol)
   Genes: WP_006116416.1 or WP_020936737.1
   KEGG R04639; MetaNetX MNXR105370

5. GTP 8,9-hydrolase, EC 3.5.4.16
   H2O + GTP → H+ + Formamidopyrimidine nucleoside triphosphate  (cytosol)
   Genes: WP_006116416.1 or WP_020936737.1
   MetaNetX MNXR105308

Genes: WP_006116416.1, WP_020936737.1